One subsystem of Path2Models BMID000000140795, a genome-scale metabolic model of Pseudomonas mendocina (strain ymp): 7 reactions and 13 genes.
The model assigns no subsystems; reactions are grouped by the KEGG pathway of their KEGG reaction, so a group may be only a fragment of its pathway. Arrows are two-way because the pipeline did not curate directions.

1. ATP:D-glucose 6-phosphotransferase, EC 2.7.1.1, 2.7.1.2
   H(+) + beta-D-glucose 6-phosphate(2-) + ADP <-> ATP + D-glucopyranose  (intracellular)
   Genes: Pmen_1147

2. 1D-myo-Inositol 3-phosphate phosphohydrolase, EC 3.1.3.25
   H2O + 1D-myo-inositol 3-phosphate(2-) <-> myo-inositol + phosphate  (intracellular)
   Genes: Pmen_3515

3. dTDP-6-deoxy-L-talose:NADP+ 4-oxidoreductase, EC 1.1.1.133, 1.1.1.134
   H(+) + dTDP-4-dehydro-6-deoxy-L-mannose(2-) + NADPH <-> NADP(+) + dTDP-6-deoxy-beta-L-mannose  (intracellular)
   Genes: Pmen_1870 or Pmen_3875 or Pmen_4292 or MetaCyc_GHR6_4367_MONOMER

4. dTDP-4-dehydro-6-deoxy-D-glucose 3,5-epimerase, EC 5.1.3.13
   dTDP-4-dehydro-6-deoxy-L-mannose(2-) <-> dTDP-4-dehydro-6-deoxy-alpha-D-glucose  (intracellular)
   Genes: Pmen_4291 or MetaCyc_GHR6_4366_MONOMER

5. dTDPglucose 4,6-hydro-lyase, EC 4.2.1.46
   H2O + dTDP-4-dehydro-6-deoxy-alpha-D-glucose <-> dTDP-alpha-D-glucose  (intracellular)
   Genes: Pmen_4289 or MetaCyc_GHR6_4364_MONOMER

6. dTTP:alpha-D-glucose-1-phosphate thymidylyltransferase, EC 2.7.7.24, 2.7.7.33
   H(+) + diphosphate(3-) + dTDP-alpha-D-glucose <-> H(+) + dTTP(3-) + alpha-D-glucose 1-phosphate(2-)  (intracellular)
   Genes: Pmen_4290 or MetaCyc_GHR6_4365_MONOMER

7. alpha-D-Glucose 1-phosphate 1,6-phosphomutase, EC 5.4.2.2, 5.4.2.5
   beta-D-glucose 6-phosphate(2-) <-> alpha-D-glucose 1-phosphate(2-)  (intracellular)
   Genes: Pmen_4379

Genes: Pmen_1147, Pmen_3515, Pmen_1870, Pmen_3875, Pmen_4292, MetaCyc_GHR6_4367_MONOMER, Pmen_4291, MetaCyc_GHR6_4366_MONOMER, Pmen_4289, MetaCyc_GHR6_4364_MONOMER, Pmen_4290, MetaCyc_GHR6_4365_MONOMER, Pmen_4379

Subsystem: Streptomycin biosynthesis